One subsystem of Pseudomonas aeruginosa NCGM2 S1 (Bhagyasri20/ScRNA_seq), a genome-scale metabolic model of Pseudomonas aeruginosa: 22 reactions and 29 genes.
The model file names no subsystems; reactions are grouped by the subsystem or pathway that their identifiers have in BiGG, VMH, KEGG or MetaCyc, so a group may be only a fragment of its pathway.

1. D-lactate dehydrogenase
   D-lactate + Ubiquinone-8 => Pyruvate + Ubiquinol-8  (cytosol)
   Genes: 1089456.5.peg.1693
   Rhea 29079, 29080; MetaNetX MNXR101039

2. Pyruvate oxidase
   H2O + Pyruvate + Ubiquinone-8 => Acetate + CO2 + Ubiquinol-8  (cytosol)
   Genes: 1089456.5.peg.6044
   MetaNetX MNXR103067

3. NADH dehydrogenase (ubiquinone-8 )
   H+ + NADH + Ubiquinone-8 => NAD+ + Ubiquinol-8  (cytosol)
   Genes: 1089456.5.peg.3709 or 1089456.5.peg.1054
   Rhea 29107, 29108; MetaNetX MNXR101872

4. Cytochrome-c oxidase (2 protons)
   2 Ferrocytochrome C + 2 H+ + 0.5 O2 => 2 Ferricytochrome c + H2O  (cytosol)
   Genes: (1089456.5.peg.2425 or 1089456.5.peg.2421) or 1089456.5.peg.112 or 1089456.5.peg.113 or (1089456.5.peg.2423 or 1089456.5.peg.2427) or (1089456.5.peg.2422 or 1089456.5.peg.2426) or (1089456.5.peg.5319 or 1089456.5.peg.2428 or 1089456.5.peg.2750 or 1089456.5.peg.2424) or 1089456.5.peg.115

5. Succinate dehyrdogenase
   FADH2 + Ubiquinone-8 <=> FAD + Ubiquinol-8 + H+  (cytosol)
   Genes: (1089456.5.peg.2457 and (1089456.5.peg.3287 or 1089456.5.peg.2456)) or 1089456.5.peg.2454 or 1089456.5.peg.2455
   MetaNetX MNXR146493

6. Glycerol-3-phosphate dehydrogenase (ubiquinone-8)
   Glycerol 3-phosphate + Ubiquinone-8 => Dihydroxyacetone phosphate + Ubiquinol-8  (cytosol)
   Genes: 1089456.5.peg.4695 or 1089456.5.peg.4133
   Rhea 28751, 28752; MetaNetX MNXR99880

7. L-Lactate dehydrogenase (ubiquinone), EC 1.1.2.3
   L-lactate + Ubiquinone-8 => Pyruvate + Ubiquinol-8  (cytosol)
   Genes: 1089456.5.peg.764 or 1089456.5.peg.3373
   MetaNetX MNXR101273

8. Cytochrome oxidase bd (ubiquinol-8: 2 protons), periplasmatic
   2 H+ [cytosol] + 0.5 O2 [cytosol] + Ubiquinol-8 [cytosol] => H2O [cytosol] + 2 H+ [periplasm] + Ubiquinone-8 [cytosol]

9. Nitrate reductase (Ubiquinol-8), periplasmatic
   2 H+ [cytosol] + Nitrate [cytosol] + Ubiquinol-8 [cytosol] => H2O [cytosol] + 2 H+ [periplasm] + Nitrite [cytosol] + Ubiquinone-8 [cytosol]
   MetaNetX MNXR145787

10. Nitrite Reductase (NADH), EC 1.7.1.15, 1.7.1.4
   5 H+ + 3 NADH + Nitrite => 2 H2O + 3 NAD+ + Ammonium  (cytosol)
   Genes: 1089456.3.2661_49.peg
   Rhea 24628, 24629; KEGG R00787; MetaNetX MNXR145811

11. NAD(P) transhydrogenase, periplasmatic, EC 1.6.1.1
   2 H+ [periplasm] + NADH [cytosol] + NADP+ [cytosol] => 2 H+ [cytosol] + NAD+ [cytosol] + NADPH [cytosol]
   MetaNetX MNXR104805

12. NADH dehydrogenase (menaquinone-8 & 0 protons)
   H+ + Menaquinone 8 + NADH => Menaquinol 8 + NAD+  (cytosol)
   Genes: 1089456.5.peg.3709 or 1089456.5.peg.1054
   Rhea 29243, 29244; MetaNetX MNXR195509

13. Trimethylamine N-oxide reductase (menaquinol 8)
   H+ + Menaquinol 8 + Trimethylamine-N-oxide => H2O + Menaquinone 8 + Trimethylamine  (cytosol)
   Rhea 29279, 29280; MetaNetX MNXR197779

14. Glycerol-3-phosphate dehydrogenase (menaquinone-8)
   Glycerol 3-phosphate + Menaquinone 8 => Dihydroxyacetone phosphate + Menaquinol 8  (cytosol)
   Genes: 1089456.5.peg.4695 or 1089456.5.peg.4133
   Rhea 29223, 29224; MetaNetX MNXR198973

15. Cytochrome oxidase bd (menaquinol-8: 2 protons), periplasmatic
   2 H+ [cytosol] + Menaquinol 8 [cytosol] + 0.5 O2 [cytosol] => H2O [cytosol] + 2 H+ [periplasm] + Menaquinone 8 [cytosol]

16. L-Lactate dehydrogenase (menaquinone), EC 1.1.2.3
   L-lactate + Menaquinone 8 => Menaquinol 8 + Pyruvate  (cytosol)
   Genes: 1089456.5.peg.764 or 1089456.5.peg.3373
   MetaNetX MNXR195497

17. Nitrate reductase (Menaquinol-8), periplasmatic
   2 H+ [cytosol] + Menaquinol 8 [cytosol] + Nitrate [cytosol] => H2O [cytosol] + 2 H+ [periplasm] + Menaquinone 8 [cytosol] + Nitrite [cytosol]
   MetaNetX MNXR206140

18. NADH dehydrogenase (demethylmenaquinone-8 & 0 protons)
   2-Demethylmenaquinone 8 + H+ + NADH => 2-Demethylmenaquinol 8 + NAD+  (cytosol)
   Genes: 1089456.5.peg.3709 or 1089456.5.peg.1054
   MetaNetX MNXR206113

19. Trimethylamine N-oxide reductase (demethylmenaquinol 8)
   2-Demethylmenaquinol 8 + H+ + Trimethylamine-N-oxide => 2-Demethylmenaquinone 8 + H2O + Trimethylamine  (cytosol)
   MetaNetX MNXR206992

20. Glycerol-3-phosphate dehydrogenase (demethylmenaquinone-8), EC 1.1.99.5
   2-Demethylmenaquinone 8 + Glycerol 3-phosphate => 2-Demethylmenaquinol 8 + Dihydroxyacetone phosphate  (cytosol)
   Genes: 1089456.5.peg.4695 or 1089456.5.peg.4133
   MetaNetX MNXR204884

21. Succinate dehydrogenase (irreversible)
   Ubiquinone-8 + Succinate => Fumarate + Ubiquinol-8  (cytosol)
   Genes: 1089456.3.2450_29.peg or 1089456.3.2451_33.peg
   Rhea 29187, 29188; MetaNetX MNXR99641

22. Fumarate reductase
   Fumarate + Ubiquinol-8 => Ubiquinone-8 + Succinate  (cytosol)
   Rhea 29187, 29188; MetaNetX MNXR99641

Subsystem: Oxidative Phosphorylation